837.134 (emmamglass/reconstructor): Galactose metabolism
Organism: Porphyromonas gingivalis
11 reactions and 9 genes.
The model file names no subsystems; reactions are grouped by the subsystem or pathway that their identifiers have in BiGG, VMH, KEGG or MetaCyc, so a group may be only a fragment of its pathway.
Gene identifiers with a prefix, such as alus:STSP2_02529, appear to be sequence matches in KEGG and can belong to other species.

1. Lactose galactohydrolase, EC 3.2.1.108
   beta-Lactose + H2O ⇌ beta D-Galactose + ALPHA-D-GLUCOSE  (cytosol)
   Genes: alus:STSP2_02529 or pgi:PG_0665 or pgn:PGN_1045

2. Melibiose Galactohydrolase, EC 3.2.1.22
   Melibiose + H2O ⇌ alpha-D-Galactose + ALPHA-D-GLUCOSE  (cytosol)
   Genes: pgi:PG_0085

3. R06070, EC 3.2.1.-, 3.2.1.22
   Melitose + H2O ⇌ Sucrose + alpha-D-Galactose  (cytosol)
   Genes: pgi:PG_0085

4. R03634, EC 3.2.1.22
   Stachyose + H2O ⇌ Melitose + alpha-D-Galactose  (cytosol)
   Genes: pgi:PG_0085

5. 4-epimerase, EC 5.1.3.2
   UDP-glucose ⇌ UDP-galactose  (cytosol)
   Genes: tcb:TCARB_0883 or pgi:PG_0347 or pgi:PG_1954 or dtr:RSDT_0942

6. Manninotriose Galactohydrolase, EC 3.2.1.22
   Manninotriose + H2O ⇌ Galactose + Melibiose  (cytosol)
   Genes: pgi:PG_0085

7. Galactosylglycerol Galactohydrolase, EC 3.2.1.22
   Galactosylglycerol + H2O ⇌ Glycerol + Galactose  (cytosol)
   Genes: pgi:PG_0085

8. Melibiitol Galactohydrolase, EC 3.2.1.22
   Melibiitol + H2O ⇌ Sorbitol + Galactose  (cytosol)
   Genes: pgi:PG_0085

9. Epimelibiose Galactohydrolase, EC 3.2.1.22
   Epimelibiose + H2O ⇌ D-Mannose + Galactose  (cytosol)
   Genes: pgi:PG_0085

10. 3-O-Alpha-D-Galactosyl-1D-Myo-Inositol Galactohydrolase, EC 3.2.1.22
   Galactinol + H2O ⇌ Galactose + L-Inositol  (cytosol)
   Genes: pgi:PG_0085

11. ATP:D-galactose 1-phosphotransferase, EC 2.7.1.6
   ATP + Galactose ⇌ D-Galactose 1-phosphate + ADP + H+  (cytosol)
   Genes: pgi:PG_1633

Genes: alus:STSP2_02529, pgi:PG_0665, pgn:PGN_1045, tcb:TCARB_0883, pgi:PG_0347, pgi:PG_1954, dtr:RSDT_0942, pgi:PG_0085, pgi:PG_1633